# Metabolic pathways - Spiroplasma alleghenense (part 1 of 2)
KEGG pathway salx01100
Organism: Spiroplasma alleghenense (Prokaryotes > Bacteria > Mycoplasmatota > Spiroplasma)
Derived from the reference map by orthology, which does not show that the pathway is active here.
Class: Pathway map

## Glycolysis (Embden-Meyerhof pathway), glucose => pyruvate (module M00001, complete in this genome)
(1) alpha-D-Glucose <=> alpha-D-Glucose 6-phosphate. ATP + alpha-D-Glucose <=> ADP + alpha-D-Glucose 6-phosphate (R01786, EC 2.7.1.2). Catalysed by glucokinase: glk (SALLE_v1c05130).
(2) alpha-D-Glucose 6-phosphate <=> D-Fructose 6-phosphate (R13199, EC 5.3.1.9). Catalysed by glucose-6-phosphate isomerase: pgi (SALLE_v1c06440).
(3) D-Fructose 6-phosphate <=> D-Fructose 1,6-bisphosphate. ATP + D-Fructose 6-phosphate <=> ADP + D-Fructose 1,6-bisphosphate (R00756, EC 2.7.1.11). Catalysed by 6-phosphofructokinase 1: pfkA (SALLE_v1c01780).
(4) D-Fructose 1,6-bisphosphate <=> Glycerone phosphate + D-Glyceraldehyde 3-phosphate (R01068, EC 4.1.2.13). Catalysed by fructose-bisphosphate aldolase, class II: fbaA (SALLE_v1c02350), gatY (SALLE_v1c10480).
(5) Glycerone phosphate <=> D-Glyceraldehyde 3-phosphate. D-Glyceraldehyde 3-phosphate <=> Glycerone phosphate (R01015, EC 5.3.1.1). Catalysed by triosephosphate isomerase (TIM): tpiA (SALLE_v1c01540).
(6) D-Glyceraldehyde 3-phosphate <=> 3-Phospho-D-glyceroyl phosphate. D-Glyceraldehyde 3-phosphate + Orthophosphate + NAD+ <=> 3-Phospho-D-glyceroyl phosphate + NADH + H+ (R01061, EC 1.2.1.12). Catalysed by glyceraldehyde 3-phosphate dehydrogenase (phosphorylating): gap (SALLE_v1c07050).
(7) 3-Phospho-D-glyceroyl phosphate <=> 3-Phospho-D-glycerate. ATP + 3-Phospho-D-glycerate <=> ADP + 3-Phospho-D-glyceroyl phosphate (R01512, EC 2.7.2.3). Catalysed by phosphoglycerate kinase: pgk (SALLE_v1c07040).
(8) 3-Phospho-D-glycerate <=> 2-Phospho-D-glycerate. 2-Phospho-D-glycerate <=> 3-Phospho-D-glycerate (R01518, EC 5.4.2.12). Catalysed by 2,3-bisphosphoglycerate-independent phosphoglycerate mutase: pgm (SALLE_v1c01560).
(9) 2-Phospho-D-glycerate <=> Phosphoenolpyruvate. 2-Phospho-D-glycerate <=> Phosphoenolpyruvate + H2O (R00658, EC 4.2.1.11). Catalysed by enolase 1/2/3: eno (SALLE_v1c01740).
(10) Phosphoenolpyruvate <=> Pyruvate. ATP + Pyruvate <=> ADP + Phosphoenolpyruvate (R00200, EC 2.7.1.40). Catalysed by pyruvate kinase: pyk (SALLE_v1c01790), pyk (SALLE_v1c01850).

## Coenzyme A biosynthesis, pantothenate => CoA (module M00120, complete in this genome)
(1) Pantothenate <=> D-4'-Phosphopantothenate. ATP + Pantothenate <=> ADP + D-4'-Phosphopantothenate (R03018, EC 2.7.1.33). Catalysed by type III pantothenate kinase: coaX (SALLE_v1c07370).
(2) D-4'-Phosphopantothenate <=> (R)-4'-Phosphopantothenoyl-L-cysteine. CTP + D-4'-Phosphopantothenate + L-Cysteine <=> CMP + Diphosphate + (R)-4'-Phosphopantothenoyl-L-cysteine (R04231, EC 6.3.2.5). Catalysed by phosphopantothenoylcysteine decarboxylase / phosphopantothenate---cysteine ligase: dfp (SALLE_v1c05260).
(3) (R)-4'-Phosphopantothenoyl-L-cysteine <=> Pantetheine 4'-phosphate. (R)-4'-Phosphopantothenoyl-L-cysteine <=> Pantetheine 4'-phosphate + CO2 (R03269, EC 4.1.1.36). Catalysed by phosphopantothenoylcysteine decarboxylase / phosphopantothenate---cysteine ligase: dfp.
(4) Pantetheine 4'-phosphate <=> Dephospho-CoA. ATP + Pantetheine 4'-phosphate <=> Diphosphate + Dephospho-CoA (R03035, EC 2.7.7.3). Catalysed by pantetheine-phosphate adenylyltransferase: coaD (SALLE_v1c07360).
(5) Dephospho-CoA <=> CoA. ATP + Dephospho-CoA <=> ADP + CoA (R00130, EC 2.7.1.24). Catalysed by dephospho-CoA kinase: coaE (SALLE_v1c04890).

## Phosphate acetyltransferase-acetate kinase pathway, acetyl-CoA => acetate (module M00579, complete in this genome)
(1) Acetyl-CoA <=> Acetyl phosphate. Acetyl-CoA + Orthophosphate <=> CoA + Acetyl phosphate (R00230, EC 2.3.1.8). Catalysed by phosphate acetyltransferase: eutD (SALLE_v1c07350).
(2) Acetyl phosphate <=> Acetate. ATP + Acetate <=> ADP + Acetyl phosphate (R00315, EC 2.7.2.1). Catalysed by acetate kinase: ackA (SALLE_v1c07340).

## Reductive pentose phosphate cycle (Calvin cycle) (module M00165, partly present)
(1) CO2 + D-Ribulose 1,5-bisphosphate <=> 3-Phospho-D-glycerate. Reaction R00024. No gene is listed for this step.
(2) 3-Phospho-D-glycerate <=> 3-Phospho-D-glyceroyl phosphate. Reaction R01512 (pgk), as in step 7 of module M00001.
(3) 3-Phospho-D-glyceroyl phosphate <=> D-Glyceraldehyde 3-phosphate. Reaction R01061 (gap), as in step 6 of module M00001.
(4) D-Glyceraldehyde 3-phosphate <=> Glycerone phosphate. Reaction R01015 (tpiA), as in step 5 of module M00001.
(5) D-Glyceraldehyde 3-phosphate + Glycerone phosphate <=> D-Fructose 1,6-bisphosphate. Reaction R01068 (fbaA, gatY), as in step 4 of module M00001.
(6) D-Fructose 1,6-bisphosphate <=> D-Fructose 6-phosphate. Reaction R00762. No gene is listed for this step.
(7) D-Fructose 6-phosphate + D-Glyceraldehyde 3-phosphate <=> D-Erythrose 4-phosphate + D-Xylulose 5-phosphate (R01067, EC 2.2.1.1). Catalysed by transketolase: tkt (SALLE_v1c05110).
(8) D-Erythrose 4-phosphate + Glycerone phosphate <=> Sedoheptulose 1,7-bisphosphate. Sedoheptulose 1,7-bisphosphate <=> Glycerone phosphate + D-Erythrose 4-phosphate (R01829, EC 4.1.2.13). Catalysed by fructose-bisphosphate aldolase, class II: fbaA, gatY.
(9) From the product of step 7: D-Erythrose 4-phosphate + D-Fructose 6-phosphate <=> Sedoheptulose 7-phosphate + D-Glyceraldehyde 3-phosphate. Reaction R08575. No gene is listed for this step.
(10) From the product of step 8: Sedoheptulose 1,7-bisphosphate <=> Sedoheptulose 7-phosphate. Reaction R01845. No gene is listed for this step.
(11) Sedoheptulose 7-phosphate + D-Glyceraldehyde 3-phosphate <=> D-Ribose 5-phosphate + D-Xylulose 5-phosphate (R01641, EC 2.2.1.1). Catalysed by transketolase: tkt.
(12) D-Ribose 5-phosphate <=> D-Ribulose 5-phosphate (R01056, EC 5.3.1.6). Catalysed by ribose 5-phosphate isomerase B: rpiB (SALLE_v1c00510).
(13) From the product of step 11: D-Xylulose 5-phosphate <=> D-Ribulose 5-phosphate. D-Ribulose 5-phosphate <=> D-Xylulose 5-phosphate (R01529, EC 5.1.3.1). Catalysed by ribulose-phosphate 3-epimerase: rpe (SALLE_v1c06770).
(14) D-Ribulose 5-phosphate <=> D-Ribulose 1,5-bisphosphate. Reaction R01523. No gene is listed for this step.

## C5 isoprenoid biosynthesis, non-mevalonate pathway (module M00096, partly present)
(1) D-Glyceraldehyde 3-phosphate + Pyruvate <=> 1-Deoxy-D-xylulose 5-phosphate. Pyruvate + D-Glyceraldehyde 3-phosphate <=> 1-Deoxy-D-xylulose 5-phosphate + CO2 (R05636, EC 2.2.1.7). Catalysed by 1-deoxy-D-xylulose-5-phosphate synthase: dxs (SALLE_v1c04970).
(2) 1-Deoxy-D-xylulose 5-phosphate <=> 2-C-Methyl-D-erythritol 4-phosphate. 2-C-Methyl-D-erythritol 4-phosphate + NADP+ <=> 1-Deoxy-D-xylulose 5-phosphate + NADPH + H+ (R05688, EC 1.1.1.267). Catalysed by 1-deoxy-D-xylulose-5-phosphate reductoisomerase: dxr (SALLE_v1c05980).
(3) 2-C-Methyl-D-erythritol 4-phosphate <=> 4-(Cytidine 5'-diphospho)-2-C-methyl-D-erythritol. 2-C-Methyl-D-erythritol 4-phosphate + CTP <=> 4-(Cytidine 5'-diphospho)-2-C-methyl-D-erythritol + Diphosphate (R05633, EC 2.7.7.60). Catalysed by 2-C-methyl-D-erythritol 4-phosphate cytidylyltransferase: ispD (SALLE_v1c00200).
(4) 4-(Cytidine 5'-diphospho)-2-C-methyl-D-erythritol <=> 2-Phospho-4-(cytidine 5'-diphospho)-2-C-methyl-D-erythritol. 4-(Cytidine 5'-diphospho)-2-C-methyl-D-erythritol + ATP <=> 2-Phospho-4-(cytidine 5'-diphospho)-2-C-methyl-D-erythritol + ADP (R05634, EC 2.7.1.148). Catalysed by 4-diphosphocytidyl-2-C-methyl-D-erythritol kinase: ispE (SALLE_v1c11250).
(5) 2-Phospho-4-(cytidine 5'-diphospho)-2-C-methyl-D-erythritol <=> 2-C-Methyl-D-erythritol 2,4-cyclodiphosphate. 2-Phospho-4-(cytidine 5'-diphospho)-2-C-methyl-D-erythritol <=> 2-C-Methyl-D-erythritol 2,4-cyclodiphosphate + CMP (R05637, EC 4.6.1.12). Catalysed by 2-C-methyl-D-erythritol 2,4-cyclodiphosphate synthase: ispF (SALLE_v1c02300).
(6) 2-C-Methyl-D-erythritol 2,4-cyclodiphosphate <=> 1-Hydroxy-2-methyl-2-butenyl 4-diphosphate. 2-C-Methyl-D-erythritol 2,4-cyclodiphosphate + 2 Reduced ferredoxin <=> 1-Hydroxy-2-methyl-2-butenyl 4-diphosphate + H2O + 2 Oxidized ferredoxin (R08689, EC 1.17.7.1). Catalysed by (E)-4-hydroxy-3-methylbut-2-enyl-diphosphate synthase: ispG (SALLE_v1c07760). Alternatively: 1-Hydroxy-2-methyl-2-butenyl 4-diphosphate + H2O + Oxidized flavodoxin <=> 2-C-Methyl-D-erythritol 2,4-cyclodiphosphate + Reduced flavodoxin (R10859, EC 1.17.7.3). Catalysed by (E)-4-hydroxy-3-methylbut-2-enyl-diphosphate synthase: ispG.
(7) 1-Hydroxy-2-methyl-2-butenyl 4-diphosphate <=> Isopentenyl diphosphate. 1-Hydroxy-2-methyl-2-butenyl 4-diphosphate + 2 Reduced ferredoxin + 2 H+ <=> Isopentenyl diphosphate + 2 Oxidized ferredoxin + H2O (R05884, EC 1.17.7.4). Catalysed by 4-hydroxy-3-methylbut-2-en-1-yl diphosphate reductase: ispH (SALLE_v1c04370).
(8) Isopentenyl diphosphate <=> Dimethylallyl diphosphate. Reaction R01123. No gene is listed for this step.

## Guanine ribonucleotide biosynthesis, IMP => GDP,GTP (module M00050, partly present)
(1) IMP <=> Xanthosine 5'-phosphate. IMP + NAD+ + H2O <=> Xanthosine 5'-phosphate + NADH + H+ (R01130, EC 1.1.1.205). Catalysed by IMP dehydrogenase: guaB (SALLE_v1c07730).
(2) Xanthosine 5'-phosphate <=> GMP. ATP + Xanthosine 5'-phosphate + Ammonia <=> AMP + Diphosphate + GMP (R01230, EC 6.3.5.2). Catalysed by GMP synthase (glutamine-hydrolysing): guaA (SALLE_v1c07740). Alternatively: ATP + Xanthosine 5'-phosphate + L-Glutamine + H2O <=> AMP + Diphosphate + GMP + L-Glutamate (R01231, EC 6.3.5.2). Catalysed by GMP synthase (glutamine-hydrolysing): guaA.
(3) GMP <=> GDP. ATP + GMP <=> ADP + GDP (R00332, EC 2.7.4.8). Catalysed by guanylate kinase: gmk (SALLE_v1c06850).
(4) GDP <=> GTP. Reaction R00330. No gene is listed for this step.

## Adenine ribonucleotide biosynthesis, IMP => ADP,ATP (module M00049, partly present)
(1) IMP <=> N6-(1,2-Dicarboxyethyl)-AMP. GTP + IMP + L-Aspartate <=> GDP + Orthophosphate + N6-(1,2-Dicarboxyethyl)-AMP (R01135, EC 6.3.4.4). Catalysed by adenylosuccinate synthase: purA (SALLE_v1c02200).
(2) N6-(1,2-Dicarboxyethyl)-AMP <=> AMP. N6-(1,2-Dicarboxyethyl)-AMP <=> Fumarate + AMP (R01083, EC 4.3.2.2). Catalysed by adenylosuccinate lyase: purB (SALLE_v1c02210).
(3) AMP <=> ADP. ATP + AMP <=> 2 ADP (R00127, EC 2.7.4.3). Catalysed by adenylate kinase: adk (SALLE_v1c03540).
(4) ADP <=> ATP. Reaction R00331. No gene is listed for this step.

## Pyrimidine ribonucleotide biosynthesis, UMP => UDP/UTP,CDP/CTP (module M00052, partly present)
(1) UMP <=> UDP. ATP + UMP <=> ADP + UDP (R00158, EC 2.7.4.22). Catalysed by uridylate kinase: pyrH (SALLE_v1c07830).
(2) UDP <=> UTP. Reaction R00156. No gene is listed for this step.
(3) UTP <=> CTP. ATP + UTP + Ammonia <=> ADP + Orthophosphate + CTP (R00571, EC 6.3.4.2). Catalysed by CTP synthase: pyrG (SALLE_v1c02340). Alternatively: ATP + UTP + L-Glutamine + H2O <=> ADP + Orthophosphate + CTP + L-Glutamate (R00573, EC 6.3.4.2). Catalysed by CTP synthase: pyrG.
(4) CTP <=> CDP. Reaction R00570. No gene is listed for this step.

## C1-unit interconversion, prokaryotes (module M00140, partly present)
(1) Tetrahydrofolate <=> 5,10-Methylenetetrahydrofolate. 5,10-Methylenetetrahydrofolate + Glycine + H2O <=> Tetrahydrofolate + L-Serine (R00945, EC 2.1.2.1). Catalysed by glycine hydroxymethyltransferase: glyA (SALLE_v1c00520).
(2) 5,10-Methylenetetrahydrofolate <=> 5,10-Methenyltetrahydrofolate. 5,10-Methylenetetrahydrofolate + NADP+ <=> 5,10-Methenyltetrahydrofolate + NADPH (R01220, EC 1.5.1.5). Catalysed by methylenetetrahydrofolate dehydrogenase (NADP+) / methenyltetrahydrofolate cyclohydrolase: folD (SALLE_v1c01310).
(3) 5,10-Methenyltetrahydrofolate <=> 10-Formyltetrahydrofolate. 5,10-Methenyltetrahydrofolate + H2O <=> 10-Formyltetrahydrofolate + H+ (R01655, EC 3.5.4.9). Catalysed by methylenetetrahydrofolate dehydrogenase (NADP+) / methenyltetrahydrofolate cyclohydrolase: folD.
(4) 10-Formyltetrahydrofolate <=> Tetrahydrofolate. Reaction R00943. No gene is listed for this step.

## Methionine degradation (module M00035, partly present)
(1) L-Methionine <=> S-Adenosyl-L-methionine. Orthophosphate + Diphosphate + S-Adenosyl-L-methionine <=> ATP + L-Methionine + H2O (R00177, EC 2.5.1.6). Catalysed by S-adenosylmethionine synthetase: metK (SALLE_v1c06600).
(2) S-Adenosyl-L-methionine <=> S-Adenosyl-L-homocysteine. S-Adenosyl-L-methionine + DNA cytosine <=> S-Adenosyl-L-homocysteine + 5-Methylcytosine in DNA (R04858, EC 2.1.1.37). Catalysed by DNA (cytosine-5)-methyltransferase 1: dcm (SALLE_v1c09590), dcm (SALLE_v1c11040).
(3) S-Adenosyl-L-homocysteine <=> L-Homocysteine. Reaction R00192. No gene is listed for this step.
(4) L-Serine + L-Homocysteine <=> L-Cystathionine. Reaction R01290. No gene is listed for this step.

## Further reactions
  Dihydropteroate <=> Dihydrofolate. ATP + Dihydropteroate + L-Glutamate <=> ADP + Orthophosphate + Dihydrofolate (R02237, EC 6.3.2.12, 6.3.2.17). Catalysed by dihydrofolate synthase / folylpolyglutamate synthase: folC (SALLE_v1c00700).
  Dihydrofolate <=> Tetrahydrofolate. Tetrahydrofolate + NAD+ <=> Dihydrofolate + NADH + H+ (R00936, EC 1.5.1.3). Catalysed by dihydrofolate reductase: dfrA (SALLE_v1c06060).
  Dihydrofolate <=> Tetrahydrofolate. Tetrahydrofolate + NADP+ <=> Dihydrofolate + NADPH + H+ (R00939, EC 1.5.1.3). Catalysed by dihydrofolate reductase: dfrA.
  5'-Methylthioadenosine <=> 5-Methylthio-D-ribose. 5'-Methylthioadenosine + H2O <=> Adenine + 5-Methylthio-D-ribose (R01401, EC 3.2.2.9). Catalysed by adenosylhomocysteine nucleosidase: mtnN (SALLE_v1c05700).
  Cobalt-sirohydrochlorin <=> Cobalt-factor III. Cobalt-sirohydrochlorin + S-Adenosyl-L-methionine <=> Cobalt-factor III + S-Adenosyl-L-homocysteine (R05808, EC 2.1.1.151). Catalysed by precorrin-2/cobalt-factor-2 C20-methyltransferase: SALLE_v1c03750.
  1-(5'-Phosphoribosyl)-5-amino-4-(N-succinocarboxamide)-imidazole <=> 1-(5'-Phosphoribosyl)-5-amino-4-imidazolecarboxamide. 1-(5'-Phosphoribosyl)-5-amino-4-(N-succinocarboxamide)-imidazole <=> Fumarate + 1-(5'-Phosphoribosyl)-5-amino-4-imidazolecarboxamide (R04559, EC 4.3.2.2). Catalysed by adenylosuccinate lyase: purB.
  Precorrin 2 <=> Precorrin 3A. S-Adenosyl-L-methionine + Precorrin 2 <=> S-Adenosyl-L-homocysteine + Precorrin 3A + H+ (R03948, EC 2.1.1.130). Catalysed by precorrin-2/cobalt-factor-2 C20-methyltransferase: SALLE_v1c03750.
  alpha-D-Glucose 6-phosphate <=> beta-D-Glucose 6-phosphate (R02739, EC 5.3.1.9). Catalysed by glucose-6-phosphate isomerase: pgi.
  L-Glutamate <=> L-Glutamyl-tRNA(Glu). tRNA(Glu) + L-Glutamate + ATP <=> L-Glutamyl-tRNA(Glu) + Diphosphate + AMP (R05578, EC 6.1.1.24). Catalysed by nondiscriminating glutamyl-tRNA synthetase: gltX (SALLE_v1c02310).
  Glycine <=> Ammonia. Glycine + Tetrahydrofolate + NAD+ <=> 5,10-Methylenetetrahydrofolate + Ammonia + CO2 + NADH + H+ (R01221, EC 1.4.1.27). Catalysed by dihydrolipoyl dehydrogenase: pdhD (SALLE_v1c07560).
  Uridine <=> alpha-D-Ribose 1-phosphate. Uridine + Orthophosphate <=> Uracil + alpha-D-Ribose 1-phosphate (R01876, EC 2.4.2.2). Catalysed by pyrimidine-nucleoside phosphorylase: deoA (SALLE_v1c06040).
  Guanosine <=> alpha-D-Ribose 1-phosphate. Guanosine + Orthophosphate <=> Guanine + alpha-D-Ribose 1-phosphate (R02147, EC 2.4.2.1). Catalysed by purine-nucleoside phosphorylase: deoD (SALLE_v1c00950).
  5-Amino-6-(5'-phospho-D-ribitylamino)uracil <=> 5-Amino-6-(1-D-ribitylamino)uracil. 5-Amino-6-(5'-phospho-D-ribitylamino)uracil + H2O <=> 5-Amino-6-(1-D-ribitylamino)uracil + Orthophosphate (R07280, EC 3.1.3.104). Catalysed by 5-amino-6-(5-phospho-D-ribitylamino)uracil phosphatase: SALLE_v1c03250.
  Riboflavin <=> FMN. ATP + Riboflavin <=> ADP + FMN (R00549, EC 2.7.1.26). Catalysed by riboflavin kinase / FMN adenylyltransferase: ribF (SALLE_v1c05040), ribC (SALLE_v1c05820).
  FMN <=> FAD. ATP + FMN <=> Diphosphate + FAD (R00161, EC 2.7.7.2). Catalysed by riboflavin kinase / FMN adenylyltransferase: ribF, ribC.
  Adenylyl-[sulfur-carrier protein] <=> Thiocarboxy-[sulfur-carrier protein]. [Enzyme]-S-sulfanylcysteine + Adenylyl-[sulfur-carrier protein] + Reduced acceptor <=> AMP + Thiocarboxy-[sulfur-carrier protein] + [Enzyme]-cysteine + Acceptor (R07461, EC 2.8.1.4). Catalysed by tRNA uracil 4-sulfurtransferase: thiI (SALLE_v1c07120).
  N-Succinyl-LL-2,6-diaminoheptanedioate <=> LL-2,6-Diaminoheptanedioate. N-Succinyl-LL-2,6-diaminoheptanedioate + H2O <=> Succinate + LL-2,6-Diaminoheptanedioate (R02734, EC 3.5.1.18). Catalysed by succinyl-diaminopimelate desuccinylase: SALLE_v1c07000, pepV (SALLE_v1c07880).
  L-Cystathionine <=> L-Homocysteine. L-Cystathionine + H2O <=> L-Homocysteine + Ammonia + Pyruvate (R01286, EC 4.4.1.13). Catalysed by cysteine-S-conjugate beta-lyase: patB (SALLE_v1c11110).
  Cob(II)yrinate a,c diamide <=> Adenosyl cobyrinate a,c diamide. 2 ATP + 2 Cob(II)yrinate a,c diamide + [Reduced NADPH---hemoprotein reductase] <=> 2 Triphosphate + 2 Adenosyl cobyrinate a,c diamide + [Oxidized NADPH---hemoprotein reductase] (R12184, EC 2.5.1.17). Catalysed by cob(I)alamin adenosyltransferase: btuR (SALLE_v1c00930).
  Nicotinate D-ribonucleotide <=> Deamino-NAD+. ATP + Nicotinate D-ribonucleotide <=> Diphosphate + Deamino-NAD+ (R03005, EC 2.7.7.18). Catalysed by nicotinate-nucleotide adenylyltransferase: nadD (SALLE_v1c05710).
  Deamino-NAD+ <=> NAD+. ATP + Deamino-NAD+ + Ammonia <=> AMP + Diphosphate + NAD+ (R00189, EC 6.3.1.5). Catalysed by NAD+ synthase: nadE (SALLE_v1c03950).
  ADP <=> dADP. dADP + Thioredoxin disulfide + H2O <=> Thioredoxin + ADP (R02017, EC 1.17.4.1). Catalysed by ribonucleoside-diphosphate reductase alpha chain: nrdA (SALLE_v1c00920).
  GDP <=> dGDP. dGDP + Thioredoxin disulfide + H2O <=> GDP + Thioredoxin (R02019, EC 1.17.4.1). Catalysed by ribonucleoside-diphosphate reductase alpha chain: nrdA.
  CDP <=> dCDP. dCDP + Thioredoxin disulfide + H2O <=> Thioredoxin + CDP (R02024, EC 1.17.4.1). Catalysed by ribonucleoside-diphosphate reductase alpha chain: nrdA.
  UDP <=> dUDP. dUDP + Thioredoxin disulfide + H2O <=> Thioredoxin + UDP (R02018, EC 1.17.4.1). Catalysed by ribonucleoside-diphosphate reductase alpha chain: nrdA.
  Enzyme N6-(dihydrolipoyl)lysine <=> Enzyme N6-(lipoyl)lysine. Enzyme N6-(dihydrolipoyl)lysine + NAD+ <=> Enzyme N6-(lipoyl)lysine + NADH + H+ (R07618, EC 1.8.1.4). Catalysed by dihydrolipoyl dehydrogenase: pdhD.
  D-Fructose 6-phosphate <=> D-Mannose 6-phosphate. D-Mannose 6-phosphate <=> D-Fructose 6-phosphate (R00772, EC 5.3.1.8). Catalysed by mannose-6-phosphate isomerase: manA (SALLE_v1c00980).
  Anthraniloyl-CoA <=> 2-Methylquinolin-4-ol. Anthraniloyl-CoA + 2 Malonyl-CoA <=> 2-Methylquinolin-4-ol + 3 CO2 + 3 CoA (R12049, EC 2.3.1.-). Catalysed by acyl carrier protein: acpP (SALLE_v1c07250).
  D-Glyceraldehyde 3-phosphate <=> 3-Phospho-D-glycerate. D-Glyceraldehyde 3-phosphate + NADP+ + H2O <=> 3-Phospho-D-glycerate + NADPH + H+ (R01058, EC 1.2.1.9). Catalysed by glyceraldehyde-3-phosphate dehydrogenase (NADP+): gapN (SALLE_v1c06400).
  Inosine <=> Hypoxanthine. Inosine + Orthophosphate <=> Hypoxanthine + alpha-D-Ribose 1-phosphate (R01863, EC 2.4.2.1). Catalysed by purine-nucleoside phosphorylase: deoD.
  Thiamin monophosphate <=> Thiamine. Thiamin monophosphate + H2O <=> Thiamine + Orthophosphate (R02135, EC 3.1.3.100). Catalysed by ribosome biogenesis GTPase / thiamine phosphate phosphatase: engC (SALLE_v1c06780).
  Thiamine <=> Thiamin diphosphate. ATP + Thiamine <=> AMP + Thiamin diphosphate (R00619, EC 2.7.6.2). Catalysed by thiamine pyrophosphokinase: thiN (SALLE_v1c06760).
  S-Adenosyl-L-homocysteine <=> S-Ribosyl-L-homocysteine. S-Adenosyl-L-homocysteine + H2O <=> S-Ribosyl-L-homocysteine + Adenine (R00194, EC 3.2.2.9). Catalysed by adenosylhomocysteine nucleosidase: mtnN.
  dUMP <=> dTMP. dUMP + 5,10-Methylenetetrahydrofolate <=> Dihydrofolate + dTMP (R02101, EC 2.1.1.45). Catalysed by thymidylate synthase: thyA (SALLE_v1c06070).
  dTMP <=> dTDP. ATP + dTMP <=> ADP + dTDP (R02094, EC 2.7.4.9). Catalysed by dTMP kinase: tmk (SALLE_v1c00090).
  Carbamoyl phosphate <=> L-Citrulline. Carbamoyl phosphate + L-Ornithine <=> Orthophosphate + L-Citrulline (R01398, EC 2.1.3.3). Catalysed by ornithine carbamoyltransferase: arcB (SALLE_v1c05210).
  3-Oxopropanoate <=> Acetyl-CoA. 3-Oxopropanoate + CoA + NAD+ <=> Acetyl-CoA + CO2 + NADH + H+ (R00705, EC 1.2.1.18, 1.2.1.27). Catalysed by malonate-semialdehyde dehydrogenase (acetylating) / methylmalonate-semialdehyde dehydrogenase: mmsA (SALLE_v1c04650).
  3-Oxopropanoate <=> Acetyl-CoA. 3-Oxopropanoate + CoA + NADP+ <=> Acetyl-CoA + CO2 + NADPH + H+ (R00706, EC 1.2.1.18). Catalysed by malonate-semialdehyde dehydrogenase (acetylating) / methylmalonate-semialdehyde dehydrogenase: mmsA.
  Ascorbate <=> L-Ascorbate 6-phosphate. Protein N(pi)-phospho-L-histidine + Ascorbate <=> Protein histidine + L-Ascorbate 6-phosphate (R07671, EC 2.7.1.194). Catalysed by ascorbate PTS system EIIC component: sgaT (SALLE_v1c04710).
  (S)-1-Pyrroline-5-carboxylate <=> L-Proline. L-Proline + NADP+ <=> (S)-1-Pyrroline-5-carboxylate + NADPH + H+ (R01251, EC 1.5.1.2). Catalysed by pyrroline-5-carboxylate reductase: SALLE_v1c08010.
  Dihydrolipoylprotein <=> Lipoylprotein. Dihydrolipoylprotein + NAD+ <=> Lipoylprotein + NADH + H+ (R03815, EC 1.8.1.4). Catalysed by dihydrolipoyl dehydrogenase: pdhD.
  1-Acyl-sn-glycerol 3-phosphate <=> Phosphatidate. Phosphatidate + CoA <=> 1-Acyl-sn-glycerol 3-phosphate + Acyl-CoA (R02241, EC 2.3.1.51). Catalysed by 1-acyl-sn-glycerol-3-phosphate acyltransferase: plsC (SALLE_v1c06050).
  (S)-1-Pyrroline-5-carboxylate <=> L-Proline. L-Proline + NAD+ <=> (S)-1-Pyrroline-5-carboxylate + NADH + H+ (R01248, EC 1.5.1.2). Catalysed by pyrroline-5-carboxylate reductase: SALLE_v1c08010.
  alpha-D-Glucose 6-phosphate <=> D-Glucose 1-phosphate. D-Glucose 1-phosphate <=> alpha-D-Glucose 6-phosphate (R00959, EC 5.4.2.2). Catalysed by phosphoglucomutase: manB (SALLE_v1c03860).
  Phosphatidate <=> CDP-diacylglycerol. CTP + Phosphatidate <=> Diphosphate + CDP-diacylglycerol (R01799, EC 2.7.7.41). Catalysed by phosphatidate cytidylyltransferase: cdsA (SALLE_v1c05990).
  L-Ornithine <=> D-Ornithine (R00672, EC 5.1.1.12). Catalysed by ornithine racemase: SALLE_v1c01320.
  D-Glucose 1-phosphate <=> D-Glucose 6-phosphate (R08639, EC 5.4.2.2). Catalysed by phosphoglucomutase: manB.
  D-Ribose 5-phosphate <=> 5-Phospho-alpha-D-ribose 1-diphosphate. ATP + D-Ribose 5-phosphate <=> AMP + 5-Phospho-alpha-D-ribose 1-diphosphate (R01049, EC 2.7.6.1). Catalysed by ribose-phosphate pyrophosphokinase: prs (SALLE_v1c02180).
  2-Oxoadipate <=> Glutaryl-CoA. 2-Oxoadipate + CoA + NAD+ <=> Glutaryl-CoA + CO2 + NADH + H+ (R01933, EC 1.2.1.-). Catalysed by dihydrolipoyl dehydrogenase: pdhD.
  Octanoic acid <=> [Lipoyl-carrier protein E2]-N6-octanoyl-L-lysine. ATP + Octanoic acid + Lipoyl-carrier protein E2 <=> [Lipoyl-carrier protein E2]-N6-octanoyl-L-lysine + AMP + Diphosphate (R12429, EC 6.3.1.20). Catalysed by lipoate---protein ligase: lplA (SALLE_v1c07600).
  CoA <=> Acyl-carrier protein. CoA + Apo-[acyl-carrier protein] <=> Adenosine 3',5'-bisphosphate + Acyl-carrier protein (R01625, EC 2.7.8.7). Catalysed by holo-[acyl-carrier protein] synthase: acpS (SALLE_v1c06080).
  Propanoyl-CoA <=> Propanoyl phosphate. Propanoyl-CoA + Orthophosphate <=> Propanoyl phosphate + CoA (R00921, EC 2.3.1.8). Catalysed by phosphate acetyltransferase: eutD.
  Ammonia <=> Carbamoyl phosphate. ATP + Ammonia + HCO3- <=> ADP + Carbamoyl phosphate + H2O (R00150, EC 2.7.2.2). Catalysed by carbamate kinase: arcC (SALLE_v1c05190).
  Pyruvate <=> Acetyl-CoA. Pyruvate + CoA + NAD+ <=> Acetyl-CoA + CO2 + NADH + H+ (R00209, EC 1.2.1.104). Catalysed by pyruvate dehydrogenase E1 component subunit alpha: pdhA (SALLE_v1c07590); pyruvate dehydrogenase E1 component subunit beta: pdhB (SALLE_v1c07580); dihydrolipoyl dehydrogenase: pdhD; pyruvate dehydrogenase E2 component (dihydrolipoyllysine-residue acetyltransferase): pdhC (SALLE_v1c07570).
  Pyruvate <=> (S)-Lactate. (S)-Lactate + NAD+ <=> Pyruvate + NADH + H+ (R00703, EC 1.1.1.27). Catalysed by L-lactate dehydrogenase: ldh (SALLE_v1c05290).
  Pyruvate <=> L-Cysteine. L-Cysteine + H2O <=> Hydrogen sulfide + Pyruvate + Ammonia (R00782, EC 4.4.1.13). Catalysed by cysteine-S-conjugate beta-lyase: patB.
  L-Cystine <=> Thiocysteine. L-Cystine + H2O <=> Pyruvate + Ammonia + Thiocysteine (R02408, EC 4.4.1.13). Catalysed by cysteine-S-conjugate beta-lyase: patB.
  Phosphoenolpyruvate <=> Pyruvate. Nucleoside triphosphate + Pyruvate <=> NDP + Phosphoenolpyruvate (R02320, EC 2.7.1.40). Catalysed by pyruvate kinase: pyk.
  2-Oxoglutarate <=> Succinyl-CoA. 2-Oxoglutarate + CoA + NAD+ <=> Succinyl-CoA + CO2 + NADH + H+ (R08549, EC 1.2.1.105). Catalysed by dihydrolipoyl dehydrogenase: pdhD.
  (S)-Methylmalonate semialdehyde <=> Propanoyl-CoA. (S)-Methylmalonate semialdehyde + CoA + NAD+ <=> Propanoyl-CoA + CO2 + NADH + H+ (R00935, EC 1.2.1.27). Catalysed by malonate-semialdehyde dehydrogenase (acetylating) / methylmalonate-semialdehyde dehydrogenase: mmsA.
  Mandelonitrile <=> Prunasin. Prunasin + H2O <=> Mandelonitrile + D-Glucose (R02558, EC 3.2.1.21). Catalysed by beta-glucosidase: bglX (SALLE_v1c09870).
  Prunasin <=> Amygdalin. Prunasin + D-Glucose <=> Amygdalin + H2O (R02985, EC 3.2.1.21). Catalysed by beta-glucosidase: bglX.
  Quercetin <=> Isoquercitrin. Isoquercitrin + H2O <=> Quercetin + beta-D-Glucose (R13065, EC 3.2.1.21). Catalysed by beta-glucosidase: bglX.
  2-Deoxy-5-keto-D-gluconic acid 6-phosphate <=> 2-Deoxy-5-keto-D-gluconic acid. 2-Deoxy-5-keto-D-gluconic acid + ATP <=> 2-Deoxy-5-keto-D-gluconic acid 6-phosphate + ADP (R05661, EC 2.7.1.92). Catalysed by 5-dehydro-2-deoxygluconokinase: iolC (SALLE_v1c04670).
  GTP <=> Guanosine 3'-diphosphate 5'-triphosphate. ATP + GTP <=> AMP + Guanosine 3'-diphosphate 5'-triphosphate (R00429, EC 2.7.6.5). Catalysed by GTP diphosphokinase / guanosine-3',5'-bis(diphosphate) 3'-diphosphatase: relA (SALLE_v1c04500).
  Guanosine 3',5'-bis(diphosphate) <=> GDP. Guanosine 3',5'-bis(diphosphate) + H2O <=> GDP + Diphosphate (R00336, EC 3.1.7.2). Catalysed by GTP diphosphokinase / guanosine-3',5'-bis(diphosphate) 3'-diphosphatase: relA.
  GDP <=> GTP. GTP + Pyruvate <=> GDP + Phosphoenolpyruvate (R00430, EC 2.7.1.40). Catalysed by pyruvate kinase: pyk.
  Guanine <=> GMP. GMP + Diphosphate <=> Guanine + 5-Phospho-alpha-D-ribose 1-diphosphate (R01229, EC 2.4.2.8). Catalysed by hypoxanthine phosphoribosyltransferase: hprT (SALLE_v1c01770), hprT (SALLE_v1c02220).
  Xanthine <=> Xanthosine 5'-phosphate. Xanthosine 5'-phosphate + Diphosphate <=> Xanthine + 5-Phospho-alpha-D-ribose 1-diphosphate (R02142, EC 2.4.2.8). Catalysed by hypoxanthine phosphoribosyltransferase: hprT.
  Xanthosine <=> Xanthine. Xanthosine + Orthophosphate <=> Xanthine + alpha-D-Ribose 1-phosphate (R02297, EC 2.4.2.1). Catalysed by purine-nucleoside phosphorylase: deoD.
  dGTP <=> dGMP. dGTP + H2O <=> dGMP + Diphosphate (R01855, EC 3.6.1.-). Catalysed by XTP/dITP diphosphohydrolase: rdgB (SALLE_v1c05740).
